De Novo Triacylglycerol Biosynthesis TG(22:0/18:4(6Z,9Z,12Z,15Z)/22:5(7Z,10Z,13Z,16Z,19Z)) (PW171477)

Organism: Rattus norvegicus
Category: Metabolic
Propagated by homology from PW020857

Summary
A triglyceride (TG, triacylglycerol, TAG, or triacylglyceride) is an ester derived from glycerol and three fatty acids. Triglycerides are the main constituents of body fat in humans and other animals, as well as vegetable fat. They are also present in the blood to enable the bidirectional transference of adipose fat and blood glucose from the liver, and are a major component of human skin oils. (Wikipedia) De novo biosynthesis of triglycerides is also known as the phosphatidic acid pathway, and it is mainly associated with the liver and adipose tissue. All membrane-localized enzymes are coloured dark green in the image. First, dihydroxyacetone phosphate (or glycerone phosphate) from glycolysis is used by the cytosolic enzyme glycerol-3-phosphate dehydrogenase [NAD(+)] to synthesize sn-glycerol 3-phosphate. Second, the mitochondrial outer membrane enzyme glycerol-3-phosphate acyltransferase esterifies an acyl-group to the sn-1 position of sn-glycerol 3-phosphate to form 1-acyl-sn-glycerol 3-phosphate (lysophosphatidic acid or LPA). The next three steps are localized to the endoplasmic reticulum membrane. The enzyme 1-acyl-sn-glycerol-3-phosphate acyltransferase converts LPA into phosphatidic acid (1,2-diacyl-sn-glycerol 3-phosphate) by esterifying an acyl-group to the sn-2 position of the glycerol backbone. Next, magnesium-dependent phosphatidate phosphatase catalyzes the conversion of phosphatidic acid into diacylglycerol. Last, the enzyme diacylglycerol O-acyltransferase synthesizes triacylglycerol from diacylglycerol and a fatty acyl-CoA.

Reactions among these elements
1. Dihydroxyacetone phosphate + NADH => Glycerol 3-phosphate + NAD; catalysed by Glycerol-3-phosphate dehydrogenase [NAD(+)], cytoplasmic
2. Docosanoyl-CoA + Glycerol 3-phosphate => Coenzyme A + LysoPA(22:0/0:0); catalysed by Glycerol-3-phosphate acyltransferase (Gpat2)
3. LysoPA(22:0/0:0) + Stearidonoyl-CoA => Coenzyme A + PA(22:0/18:4(6Z,9Z,12Z,15Z)); catalysed by 1-Acyl-sn-glycerol-3-phosphate acyltransferase
4. PA(22:0/18:4(6Z,9Z,12Z,15Z)) + Water => DG(22:0/18:4(6Z,9Z,12Z,15Z)/0:0) + Phosphate; catalysed by Phosphatidate phosphatase
5. DG(22:0/18:4(6Z,9Z,12Z,15Z)/0:0) + Clupanodonoyl-CoA => TG(22:0/18:4(6Z,9Z,12Z,15Z)/22:5(7Z,10Z,13Z,16Z,19Z)) + Coenzyme A; catalysed by Diacylglycerol O-acyltransferase

Proteins
Glycerol-3-phosphate dehydrogenase [NAD(+)], cytoplasmic (Gpd1, Q5I0F4)

Metabolites
Clupanodonoyl-CoA; Coenzyme A; DG(22:0/18:4(6Z,9Z,12Z,15Z)/0:0); Dihydroxyacetone phosphate; Docosanoyl-CoA; Glycerol 3-phosphate; Hydrogen Ion; LysoPA(22:0/0:0); NAD; NADH; PA(22:0/18:4(6Z,9Z,12Z,15Z)); Phosphate; Stearidonoyl-CoA; TG(22:0/18:4(6Z,9Z,12Z,15Z)/22:5(7Z,10Z,13Z,16Z,19Z)); Water